Valine, leucine, and isoleucine metabolism in Escherichia coli 2845350
Subsystem of AGORA2 Escherichia coli 2845350, a genome-scale metabolic model of Escherichia coli 2845350, version 2.01. It holds 31 reactions and 35 genes.

1. acyl-CoA dehydrogenase (Isobutiryl-CoA), EC 1.3.8.1
   2 isobutyryl-CoA(4-) + O2 => 2 2-Methylprop-2-enoyl-CoA + 2 H2O  (cytosol)
   Genes: EC2845350_RS01970

2. (2S)-alpha-Leucine 2,3-aminomutase
   L-leucine <=> (3R)-beta-Leucine  (cytosol)
   Genes: EC2845350_RS13765

3. dihydroxy-acid dehydratase (2,3-dihydroxy-3-methylbutanoate), EC 4.2.1.9
   (R)-2,3-Dihydroxy-3-methylbutanoate => 3-methyl-2-oxobutanoate + H2O  (cytosol)
   Genes: 1116124.3.4287.peg

4. 3-methyl-2-oxobutanoate synthase, EC 2.3.3.13, 4.1.3.12
   3-Carboxy-3-hydroxy-4-methylpentanoate + CoA + H+ <=> 3-methyl-2-oxobutanoate + Acetyl-CoA + H2O  (cytosol)
   Genes: 1116124.3.194.peg

5. Valine Transaminase, EC 2.6.1.42, 2.6.1.6
   2-Oxoglutarate + L-valine <=> 3-methyl-2-oxobutanoate + L-glutamate  (cytosol)
   Genes: 1116124.3.4286_18.peg

6. Valine-pyruvate aminotransferase, reversible, EC 2.6.1.66
   Pyruvate + L-valine <=> 3-methyl-2-oxobutanoate + L-alanine  (cytosol)
   Genes: 1116124.3.4076.peg

7. Isoleucine Transaminase, EC 2.6.1.42
   2-Oxoglutarate + L-isoleucine <=> 3-methyl-2-oxopentanoate + L-glutamate  (cytosol)
   Genes: 1116124.3.4286_18.peg

8. 2-oxoisovalerate dehydrogenase (acylating; 3-methyl-2-oxopentanoate), EC 1.2.1.25
   3-methyl-2-oxopentanoate + CoA + NAD+ => 2-methylbutanoyl-CoA(4-) + CO2 + NADH  (cytosol)

9. (S)-2-methylbutanoyl-CoA:oxygen 2,3-oxidoreductase, EC 1.3.8.1
   2 2-methylbutanoyl-CoA(4-) + O2 => 2 2-methylcrotonoyl-CoA(4-) + 2 H2O  (cytosol)
   Genes: EC2845350_RS01970

10. Leucine Transaminase, EC 2.6.1.42, 2.6.1.6, 2.6.1.67
   2-Oxoglutarate + L-leucine <=> 4-methyl-2-oxopentanoate + L-glutamate  (cytosol)
   Genes: 1116124.3.4286_18.peg

11. 2-oxoisovalerate dehydrogenase (acylating; 4-methyl-2-oxopentaoate), EC 1.2.1.25
   4-methyl-2-oxopentanoate + CoA + NAD+ <=> CO2 + Isovaleryl-CoA + NADH  (cytosol)

12. 3 hydroxyisobutyrate dehydrogenase, EC 1.1.1.31
   3-hydroxy-2-methylpropanoate + NAD+ => 2-methyl-3-oxopropanoate + H+ + NADH  (cytosol)
   Genes: EC2845350_RS14150 or EC2845350_RS22350

13. (2R,3S)-3-methylmalate:NAD+ oxidoreductase
   D-erythro-3-Methylmalate + NAD+ => 2-Oxobutanoate + CO2 + NADH  (cytosol)
   Genes: 1116124.3.193.peg

14. (S)-2-Aceto-2-hydroxybutanoate pyruvate-lyase (carboxylating), EC 2.2.1.6
   2-Oxobutanoate + Hydroxy ethyl Thiamin diphosphate <=> (S)-2-Aceto-2-hydroxybutanoate + Thiamine diphosphate  (cytosol)
   Genes: 1116124.3.198_6.peg or 1116124.3.199_7.peg or 1116124.3.4194_7.peg or 1116124.3.4195_6.peg or 1116124.3.4284_6.peg or 1116124.3.4285_7.peg

15. (S)-2-Aceto-2-hydroxybutanoate isomerase, EC 1.1.1.86, 5.4.99.3
   (S)-2-Aceto-2-hydroxybutanoate <=> (R)-3-Hydroxy-3-methyl-2-oxopentanoate  (cytosol)
   Genes: (EC2845350_RS21980 or WP_001720805.1) or (EC2845350_RS21980 or WP_001720805.1)

16. (R)-2,3-Dihydroxy-3-methylpentanoate:NADP+ oxidoreductase, EC 1.1.1.86
   (R)-2,3-Dihydroxy-3-methylpentanoate + NADP+ <=> (R)-3-Hydroxy-3-methyl-2-oxopentanoate + H+ + NADPH  (cytosol)
   Genes: (EC2845350_RS21980 or WP_001720805.1) or (EC2845350_RS21980 or WP_001720805.1)

17. ketol-acid reductoisomerase (2-Acetolactate), EC 1.1.1.86
   (S)-2-Aceto-2-hydroxybutanoate + H+ + NADPH <=> (R)-2,3-Dihydroxy-3-methylpentanoate + NADP+  (cytosol)
   Genes: 1116124.3.4290.peg

18. Dihydroxy-acid dehydratase (2,3-dihydroxy-3-methylpentanoate), EC 4.2.1.9
   (R)-2,3-Dihydroxy-3-methylpentanoate => 3-methyl-2-oxopentanoate + H2O  (cytosol)
   Genes: 1116124.3.4287.peg

19. pyruvatethiamin diphosphate acetaldehydetransferase, EC 2.2.1.6
   H+ + Pyruvate + Thiamine diphosphate => CO2 + Hydroxy ethyl Thiamin diphosphate  (cytosol)
   Genes: ((EC2845350_RS21950 or EC2845350_RS21450 or EC2845350_RS01050) and (WP_001300383.1 or EC2845350_RS21955 or EC2845350_RS01055 or EC2845350_RS21445)) or EC2845350_RS01245

20. 2-Acetolactate pyruvate-lyase (carboxylating), EC 2.2.1.6
   (S)-2-Acetolactate + Thiamine diphosphate <=> Hydroxy ethyl Thiamin diphosphate + Pyruvate  (cytosol)
   Genes: 1116124.3.198_6.peg or 1116124.3.199_7.peg or 1116124.3.4194_7.peg or 1116124.3.4195_6.peg or 1116124.3.4284_6.peg or 1116124.3.4285_7.peg

21. Lipoamide synthase, EC 1.2.4.1
   S-Acetyldihydrolipoamide + Thiamine diphosphate => Hydroxy ethyl Thiamin diphosphate + lipoamide  (cytosol)
   Genes: EC2845350_RS01245

22. 3-isopropylmalate dehydrogenase (EC 1.1.1.85)
   3-Carboxy-2-hydroxy-4-methylpentanoate + NAD+ <=> 3-Carboxy-4-methyl-2-oxopentanoate + H+ + NADH  (cytosol)
   Genes: 1116124.3.193.peg

23. 2-Oxo-4-methyl-3-carboxypentanoate decarboxylation, EC 1.1.1.85
   3-Carboxy-4-methyl-2-oxopentanoate + H+ => 4-methyl-2-oxopentanoate + CO2  (cytosol)

24. 3-isopropylmalate dehydratase, EC 4.2.1.33
   3-Carboxy-2-hydroxy-4-methylpentanoate <=> 2-Isopropylmaleate + H2O  (cytosol)
   Genes: 1116124.3.191_16.peg or 1116124.3.192_15.peg

25. 2-isopropylmalate hydratase, EC 4.2.1.33
   2-Isopropylmaleate + H2O <=> 3-Carboxy-3-hydroxy-4-methylpentanoate  (cytosol)
   Genes: 1116124.3.191_16.peg or 1116124.3.192_15.peg

26. ketol-acid reductoisomerase (2,3-dihydroxy-3-methylbutanoate), EC 1.1.1.86
   (R)-2,3-Dihydroxy-3-methylbutanoate + NADP+ <=> (S)-2-Acetolactate + H+ + NADPH  (cytosol)
   Genes: 1116124.3.4290.peg

27. (S)-2-Acetolactate isomerase, EC 5.4.99.3, 1.1.1.86
   (S)-2-Acetolactate <=> 2-Oxo-3-hydroxyisovalerate  (cytosol)
   Genes: 1116124.3.4290.peg

28. ketol-acid reductoisomerase (2,3-dihydroxy-3-methylbutanoate), EC 1.1.1.86
   (R)-2,3-Dihydroxy-3-methylbutanoate + NADP+ <=> 2-Oxo-3-hydroxyisovalerate + H+ + NADPH  (cytosol)
   Genes: 1116124.3.4290.peg

29. 2-Methylacetyl-CoA thiolase, EC 2.3.1.16
   2-methylacetoacetyl-CoA(4-) + CoA => Acetyl-CoA + Propanoyl-CoA  (cytosol)
   Genes: EC2845350_RS13555 or WP_001458121.1 or EC2845350_RS22345 or EC2845350_RS14155 or WP_001401395.1

30. Methylmalonyl Coenzyme A Decarboxylase, EC 4.1.1.9
   H+ + (S)-methylmalonyl-CoA(5-) => CO2 + Propanoyl-CoA  (cytosol)
   Genes: WP_000122080.1 or EC2845350_RS16890

31. (2R,3S)-2-methylmalyl-CoA hydro-lyase (2-methylfumaryl-CoA-forming)
   L-erythro-3-Methylmalyl-CoA <=> H2O + H+ + Mesaconyl-CoA  (cytosol)
   Genes: EC2845350_RS14150 or EC2845350_RS22350

Genes: EC2845350_RS21980, WP_001720805.1, 1116124.3.194.peg, 1116124.3.198_6.peg, 1116124.3.199_7.peg, 1116124.3.4194_7.peg, 1116124.3.4195_6.peg, 1116124.3.4284_6.peg, 1116124.3.4285_7.peg, EC2845350_RS21950, EC2845350_RS21450, EC2845350_RS01050, WP_001300383.1, EC2845350_RS21955, EC2845350_RS01055, EC2845350_RS21445, EC2845350_RS01245, EC2845350_RS01970, 1116124.3.4290.peg, EC2845350_RS13765, 1116124.3.4287.peg, EC2845350_RS14150, EC2845350_RS22350, 1116124.3.4286_18.peg, 1116124.3.193.peg, 1116124.3.191_16.peg, 1116124.3.192_15.peg, EC2845350_RS13555, WP_001458121.1, EC2845350_RS22345, EC2845350_RS14155, WP_001401395.1, WP_000122080.1, EC2845350_RS16890, 1116124.3.4076.peg